KBase model GCF_000023925.1: Valine, leucine and isoleucine biosynthesis
Organism: Kytococcus sedentarius DSM 20547
5 reactions and 2 genes.
The model file names no subsystems; reactions are grouped by the subsystem or pathway that their identifiers have in BiGG, VMH, KEGG or MetaCyc, so a group may be only a fragment of its pathway.

1. (S)-2-Aceto-2-hydroxybutanoate:NADP+ oxidoreductase (isomerizing) (rxn03436_c0), EC 1.1.1.86, 5.4.99.3
   2-Aceto-2-hydroxybutanoate ⇌ (R)-3-Hydroxy-3-methyl-2-oxopentanoate  (cytosol)
   Genes: KSED_RS04820

2. (R)-2,3-Dihydroxy-3-methylpentanoate:NADP+ oxidoreductase (isomerizing) (rxn03435_c0), EC 1.1.1.86
   NADP + 2,3-Dihydroxy-3-methylvalerate ⇌ NADPH + H+ + (R)-3-Hydroxy-3-methyl-2-oxopentanoate  (cytosol)
   Genes: KSED_RS04820

3. L-Isoleucine:NAD+ oxidoreductase(deaminating) (rxn01573_c0), EC 1.4.1.9
   H2O + NAD + L-Isoleucine ⇌ NADH + NH3 + H+ + 3MOP  (cytosol)
   Genes: KSED_RS02135

4. (R)-2,3-Dihydroxy-3-methylbutanoate:NADP+ oxidoreductase (isomerizing) (rxn03068_c0), EC 1.1.1.86
   NADP + 2,3-Dihydroxy-isovalerate ⇌ NADPH + H+ + 2-Oxo-3-hydroxyisovalerate  (cytosol)
   Genes: KSED_RS04820

5. (R)-2,3-Dihydroxy-3-methylpentanoate hydro-lyase (rxn03437_c0), EC 4.2.1.9
   2,3-Dihydroxy-3-methylvalerate → H2O + 3MOP  (cytosol)